One subsystem of Path2Models BMID000000142042, a genome-scale metabolic model of Streptococcus gallolyticus (strain UCN34): 3 reactions and 4 genes.
The model assigns no subsystems; reactions are grouped by the KEGG pathway of their KEGG reaction, so a group may be only a fragment of its pathway. Arrows are two-way because the pipeline did not curate directions.

1. D-alanine:D-alanine ligase (ADP-forming), EC 6.3.2.4
   H(+) + D-alanyl-D-alanine + ADP + phosphate <=> 2 D-alanine zwitterion + ATP  (intracellular)
   Genes: GALLO_0650

2. alanine racemase, EC 5.1.1.1
   D-alanine zwitterion <=> L-alanine zwitterion  (intracellular)
   Genes: GALLO_1886

3. D-Alanine:poly(ribitol phosphate) ligase (AMP-forming), EC 6.1.1.13
   H(+) + diphosphate(3-) + AMP + O-D-alanyl-poly(ribitol phosphate) <=> D-alanine zwitterion + poly(ribitol phosphate) + ATP  (intracellular)
   Genes: GALLO_2053 or GALLO_2055

Genes: GALLO_0650, GALLO_1886, GALLO_2053, GALLO_2055

Subsystem: D-Alanine metabolism